One subsystem of Hyphomicrobium-nitrativorans (paromita98/RECONSTRUCTION-OF-GENOME-SCALE-METABOLIC-MODEL), a genome-scale metabolic model of Hyphomicrobium nitrativorans: 4 reactions and 3 genes.

1. glutamine synthetase, putative, EC 6.3.1.2
   NH3 + ATP + Undecaprenyl-diphospho-N-acetylmuramoyl-(N-acetylglucosamine)-L-alanyl-D-glutamyl-L-lysyl-D-alanyl-D-alanine -> H+ + ADP + Phosphate + Undecaprenyl-diphospho-N-acetylmuramoyl-(N-acetylglucosamine)-L-alanyl-D-glutaminyl-L-lysyl-D-alanyl-D-alanine  (cytosol)
   Genes: NC_022997_1_2035899_2034517 or NC_022997_1_2341711_2340413

2. glutamine synthetase, putative, EC 6.3.1.2
   NH3 + ATP + Undecaprenyl-diphospho-N-acetylmuramoyl--N-acetylglucosamine-L-ala-D-glu-meso-2-6-diaminopimeloyl-D-ala-D-ala -> H+ + ADP + Phosphate + Undecaprenyl-diphospho-N-acetylmuramoyl-(N-acetylglucosamine)-L-alanyl-D-glutaminyl-meso-2,6-diaminopimeloyl-D-alanyl-D-alanine  (cytosol)
   Genes: NC_022997_1_2035899_2034517 or NC_022997_1_2341711_2340413

3. L-Glutamate:ammonia ligase (ADP-forming), EC 6.3.1.2
   NH3 + ATP + L-Glutamate -> H+ + ADP + Phosphate + L-Glutamine  (cytosol)
   Genes: NC_022997_1_2035899_2034517 or NC_022997_1_2341711_2340413

4. L-Glutamate:ferredoxin oxidoreductase (transaminating), EC 1.4.7.1
   2 H+ + 2-Oxoglutarate + L-Glutamine + 2 Reducedferredoxin -> 2 L-Glutamate + 2 Oxidizedferredoxin  (cytosol)
   Genes: NC_022997_1_3198374_3203107

Genes: NC_022997_1_2035899_2034517, NC_022997_1_2341711_2340413, NC_022997_1_3198374_3203107

Subsystem: ammonia assimilation cycle II